Cardiolipin Biosynthesis CL(a-13:0/i-15:0/i-17:0/25:0) (SMP0563396)

Organism: Bos taurus
Category: Metabolite Pathway / Metabolic
Propagated by homology from SMP0396560

Summary
Cardiolipin (CL) is an important component of the inner mitochondrial membrane where it constitutes about 20% of the total lipid composition. It is essential for the optimal function of numerous enzymes that are involved in mitochondrial energy metabolism (Wikipedia). Cardiolipin biosynthesis occurs mainly in the mitochondria, but there also exists an alternative synthesis route for CDP-diacylglycerol that takes place in the endoplasmic reticulum. This second route may supplement this pathway. All membrane-localized enzymes are coloured dark green in the image. First, dihydroxyacetone phosphate (or glycerone phosphate) from glycolysis is used by the cytosolic enzyme glycerol-3-phosphate dehydrogenase [NAD(+)] to synthesize sn-glycerol 3-phosphate. Second, the mitochondrial outer membrane enzyme glycerol-3-phosphate acyltransferase esterifies an acyl-group to the sn-1 position of sn-glycerol 3-phosphate to form 1-acyl-sn-glycerol 3-phosphate (lysophosphatidic acid or LPA). Third, the enzyme 1-acyl-sn-glycerol-3-phosphate acyltransferase converts LPA into phosphatidic acid (PA or 1,2-diacyl-sn-glycerol 3-phosphate) by esterifying an acyl-group to the sn-2 position of the glycerol backbone. PA is then transferred to the inner mitochondrial membrane to continue cardiolipin synthesis. Fourth, magnesium-dependent phosphatidate cytidylyltransferase catalyzes the conversion of PA into CDP-diacylglycerol. Fifth, CDP-diacylglycerol--glycerol-3-phosphate 3-phosphatidyltransferase synthesizes phosphatidylglycerophosphate (PGP). Sixth, phosphatidylglycerophosphatase and protein-tyrosine phosphatase dephosphorylates PGP to form phosphatidylglycerol (PG). Last, cardiolipin synthase catalyzes the synthesis of cardiolipin by transferring a phosphatidyl group from a second CDP-diacylglycerol to PG. It requires a divalent metal cation cofactor.

Reactions among these elements
1. Dihydroxyacetone phosphate + NADH => Glycerol 3-phosphate + NAD; enzyme: Glycerol-3-phosphate dehydrogenase [NAD(+)], cytoplasmic (GPD1)
2. Anteisotridecanoyl-CoA + Glycerol 3-phosphate => Coenzyme A + LysoPA(a-13:0/0:0); enzyme: Glycerol-3-phosphate acyltransferase
3. LysoPA(a-13:0/0:0) + Isopentadecanoyl-CoA => PA(a-13:0/i-15:0) + Coenzyme A; enzyme: 1-Acyl-sn-glycerol-3-phosphate acyltransferase epsilon
4. Cytidine triphosphate + PA(a-13:0/i-15:0) => Pyrophosphate + CDP-DG(a-13:0/i-15:0); enzyme: Phosphatidate cytidylyltransferase 2
5. CDP-DG(a-13:0/i-15:0) + Glycerol 3-phosphate => PGP(a-13:0/i-15:0) + Cytidine monophosphate; enzyme: CDP-diacylglycerol--glycerol-3-phosphate 3-phosphatidyltransferase, mitochondrial

Proteins
Glycerol-3-phosphate dehydrogenase [NAD(+)], cytoplasmic (GPD1, Q5EA88); Glycerol-3-phosphate dehydrogenase [NAD(+)], cytoplasmic (GPD1, Q2HJE6); Phosphatidate cytidylyltransferase 2 (CDS2, A0JNC1); CDP-diacylglycerol--glycerol-3-phosphate 3-phosphatidyltransferase, mitochondrial (PGS1, Q2KJ28); Glycerol-3-phosphate acyltransferase; 1-Acyl-sn-glycerol-3-phosphate acyltransferase epsilon; Phosphatidylglycerophosphatase and protein-tyrosine phosphatase 1; Cardiolipin synthase

Genes in the diagram
GPAM, AGPAT4, PTPMT1, CRLS1

Metabolites
Anteisotridecanoyl-CoA; CDP-DG(a-13:0/i-15:0); Coenzyme A; Cytidine monophosphate; Cytidine triphosphate; Dihydroxyacetone phosphate; Glycerol 3-phosphate; Hydrogen Ion; Isopentadecanoyl-CoA; LysoPA(a-13:0/0:0); NAD; NADH; PA(a-13:0/i-15:0); PG(16:0/16:0); PGP(a-13:0/i-15:0); Phosphate; Pyrophosphate; Water

References
PMID 16305752, PMID 16276094, PMID 19393038